De Novo Triacylglycerol Biosynthesis TG(18:1(9Z)/22:0/20:5(5Z,8Z,11Z,14Z,17Z)) (SMP0022226, PW023101)

Organism: Homo sapiens
Category: Metabolite Pathway / Metabolic

Summary:
A triglyceride (TG, triacylglycerol, TAG, or triacylglyceride) is an ester derived from glycerol and three fatty acids. Triglycerides are the main constituents of body fat in humans and other animals, as well as vegetable fat. They are also present in the blood to enable the bidirectional transference of adipose fat and blood glucose from the liver, and are a major component of human skin oils. (Wikipedia) De novo biosynthesis of triglycerides is also known as the phosphatidic acid pathway, and it is mainly associated with the liver and adipose tissue. All membrane-localized enzymes are coloured dark green in the image. First, dihydroxyacetone phosphate (or glycerone phosphate) from glycolysis is used by the cytosolic enzyme glycerol-3-phosphate dehydrogenase [NAD(+)] to synthesize sn-glycerol 3-phosphate. Second, the mitochondrial outer membrane enzyme glycerol-3-phosphate acyltransferase esterifies an acyl-group to the sn-1 position of sn-glycerol 3-phosphate to form 1-acyl-sn-glycerol 3-phosphate (lysophosphatidic acid or LPA). The next three steps are localized to the endoplasmic reticulum membrane. The enzyme 1-acyl-sn-glycerol-3-phosphate acyltransferase converts LPA into phosphatidic acid (1,2-diacyl-sn-glycerol 3-phosphate) by esterifying an acyl-group to the sn-2 position of the glycerol backbone. Next, magnesium-dependent phosphatidate phosphatase catalyzes the conversion of phosphatidic acid into diacylglycerol. Last, the enzyme diacylglycerol O-acyltransferase synthesizes triacylglycerol from diacylglycerol and a fatty acyl-CoA.

Proteins:
Glycerol-3-phosphate acyltransferase 1, mitochondrial (GPAM, Q9HCL2); Glycerol-3-phosphate dehydrogenase [NAD(+)], cytoplasmic (GPD1, P21695); 1-acyl-sn-glycerol-3-phosphate acyltransferase alpha (AGPAT1, Q99943); Diacylglycerol O-acyltransferase 1 (DGAT1, O75907); Phosphatidate phosphatase LPIN1 (LPIN1, Q14693)

Metabolites:
Coenzyme A; DG(18:1(9Z)/22:0/0:0); Dihydroxyacetone phosphate; Docosanoyl-CoA; Eicosapentaenoyl-CoA; Glycerol 3-phosphate; Hydrogen Ion; LPA(18:1(9Z)/0:0); NAD; NADH; Oleoyl-CoA; PA(18:1(9Z)/22:0); Phosphate; TG(18:1(9Z)/22:0/20:5(5Z,8Z,11Z,14Z,17Z)); Water

Reactions and transport:
1. NADH + Dihydroxyacetone phosphate + Hydrogen Ion => NAD + Glycerol 3-phosphate; catalyst: Glycerol-3-phosphate dehydrogenase [NAD(+)], cytoplasmic (GPD1)
2. Oleoyl-CoA + Glycerol 3-phosphate => Coenzyme A + LPA(18:1(9Z)/0:0); catalyst: Glycerol-3-phosphate acyltransferase 1, mitochondrial (GPAM)
3. LPA(18:1(9Z)/0:0) + Docosanoyl-CoA => Coenzyme A + PA(18:1(9Z)/22:0); catalyst: 1-acyl-sn-glycerol-3-phosphate acyltransferase alpha (AGPAT1)
4. Water + PA(18:1(9Z)/22:0) => DG(18:1(9Z)/22:0/0:0) + Phosphate; catalyst: Phosphatidate phosphatase LPIN1 (LPIN1)
5. Eicosapentaenoyl-CoA + DG(18:1(9Z)/22:0/0:0) => Coenzyme A + TG(18:1(9Z)/22:0/20:5(5Z,8Z,11Z,14Z,17Z)); catalyst: Diacylglycerol O-acyltransferase 1 (DGAT1)

Linked pathways:
Glycolysis via Dihydroxyacetone phosphate

References:
PMID 18238778, PMID 21873652, PMID 16214399, PMID 8944226, PMID 24549054, PMID 7772607, PMID 14702039, PMID 17974005